One subsystem of modelKMX_Hemoglobin (edkerk/pcSecYeastSpecies), a genome-scale metabolic model of an organism or community that the file does not name: 21465 reactions and 269 genes (part 73 of 97).
The model file names no subsystems; reactions are grouped by the subsystem or pathway that their identifiers have in BiGG, VMH, KEGG or MetaCyc, so a group may be only a fragment of its pathway.

15200. symport: D-mannitol, H+ [e]<=>[c]
   H+ [extracellular] + D-mannitol [extracellular] => H+ [cytoplasm] + D-mannitol [cytoplasm]
   Genes: KLMA_50364

15201. active diffusion: D-mannitol [c]=>[e]
   ATP [cytoplasm] + H2O [cytoplasm] + D-mannitol [cytoplasm] => H+ [cytoplasm] + ADP [cytoplasm] + phosphate [cytoplasm] + D-mannitol [extracellular]
   Genes: KLMA_20626

15202. symport: D-mannitol, H+ [e]<=>[c]
   H+ [extracellular] + D-mannitol [extracellular] => H+ [cytoplasm] + D-mannitol [cytoplasm]
   Genes: KLMA_60507

15203. active diffusion: D-mannitol [c]=>[e]
   ATP [cytoplasm] + H2O [cytoplasm] + D-mannitol [cytoplasm] => H+ [cytoplasm] + ADP [cytoplasm] + phosphate [cytoplasm] + D-mannitol [extracellular]
   Genes: KLMA_20193

15204. symport: D-mannitol, H+ [e]<=>[c]
   H+ [extracellular] + D-mannitol [extracellular] => H+ [cytoplasm] + D-mannitol [cytoplasm]
   Genes: KLMA_30607

15205. active diffusion: D-mannitol [c]=>[e]
   ATP [cytoplasm] + H2O [cytoplasm] + D-mannitol [cytoplasm] => H+ [cytoplasm] + ADP [cytoplasm] + phosphate [cytoplasm] + D-mannitol [extracellular]
   Genes: KLMA_80337

15206. symport: D-mannitol, H+ [e]<=>[c]
   H+ [extracellular] + D-mannitol [extracellular] => H+ [cytoplasm] + D-mannitol [cytoplasm]
   Genes: KLMA_60180

15207. active diffusion: D-mannitol [c]=>[e]
   ATP [cytoplasm] + H2O [cytoplasm] + D-mannitol [cytoplasm] => H+ [cytoplasm] + ADP [cytoplasm] + phosphate [cytoplasm] + D-mannitol [extracellular]
   Genes: KLMA_50550

15208. symport: D-mannitol, H+ [e]<=>[c]
   H+ [extracellular] + D-mannitol [extracellular] => H+ [cytoplasm] + D-mannitol [cytoplasm]
   Genes: KLMA_70145

15209. symport: D-mannitol, H+ [e]<=>[c]
   H+ [cytoplasm] + D-mannitol [cytoplasm] => H+ [extracellular] + D-mannitol [extracellular]
   Genes: KLMA_50362

15210. symport: D-mannitol, H+ [e]<=>[c]
   H+ [extracellular] + D-mannitol [extracellular] => H+ [cytoplasm] + D-mannitol [cytoplasm]
   Genes: KLMA_80101

15211. symport: D-mannitol, H+ [e]<=>[c]
   H+ [cytoplasm] + D-mannitol [cytoplasm] => H+ [extracellular] + D-mannitol [extracellular]
   Genes: KLMA_20402

15212. symport: D-mannitol, H+ [e]<=>[c]
   H+ [extracellular] + D-mannitol [extracellular] => H+ [cytoplasm] + D-mannitol [cytoplasm]
   Genes: KLMA_10546

15213. symport: D-mannitol, H+ [e]<=>[c]
   H+ [cytoplasm] + D-mannitol [cytoplasm] => H+ [extracellular] + D-mannitol [extracellular]
   Genes: KLMA_20580

15214. symport: D-mannitol, H+ [e]<=>[c]
   H+ [extracellular] + D-mannitol [extracellular] => H+ [cytoplasm] + D-mannitol [cytoplasm]
   Genes: KLMA_10547

15215. symport: D-mannitol, H+ [e]<=>[c]
   H+ [cytoplasm] + D-mannitol [cytoplasm] => H+ [extracellular] + D-mannitol [extracellular]
   Genes: KLMA_70050

15216. symport: D-mannitol, H+ [e]<=>[c]
   H+ [extracellular] + D-mannitol [extracellular] => H+ [cytoplasm] + D-mannitol [cytoplasm]
   Genes: KLMA_50032

15217. symport: D-mannitol, H+ [e]<=>[c]
   H+ [cytoplasm] + D-mannitol [cytoplasm] => H+ [extracellular] + D-mannitol [extracellular]
   Genes: KLMA_20830

15218. symport: D-mannitol, H+ [e]<=>[c]
   H+ [extracellular] + D-mannitol [extracellular] => H+ [cytoplasm] + D-mannitol [cytoplasm]
   Genes: KLMA_80389

15219. symport: D-mannitol, H+ [e]<=>[c]
   H+ [cytoplasm] + D-mannitol [cytoplasm] => H+ [extracellular] + D-mannitol [extracellular]
   Genes: KLMA_30010

15220. symport: D-mannitol, H+ [e]<=>[c]
   H+ [extracellular] + D-mannitol [extracellular] => H+ [cytoplasm] + D-mannitol [cytoplasm]
   Genes: KLMA_70003

15221. symport: D-mannitol, H+ [e]<=>[c]
   H+ [cytoplasm] + D-mannitol [cytoplasm] => H+ [extracellular] + D-mannitol [extracellular]
   Genes: KLMA_30728

15222. symport: D-mannitol, H+ [e]<=>[c]
   H+ [extracellular] + D-mannitol [extracellular] => H+ [cytoplasm] + D-mannitol [cytoplasm]
   Genes: KLMA_80273

15223. symport: D-mannitol, H+ [e]<=>[c]
   H+ [cytoplasm] + D-mannitol [cytoplasm] => H+ [extracellular] + D-mannitol [extracellular]
   Genes: KLMA_80005

15224. symport: D-mannitol, H+ [e]<=>[c]
   H+ [extracellular] + D-mannitol [extracellular] => H+ [cytoplasm] + D-mannitol [cytoplasm]
   Genes: KLMA_50360

15225. symport: D-mannitol, H+ [e]<=>[c]
   H+ [cytoplasm] + D-mannitol [cytoplasm] => H+ [extracellular] + D-mannitol [extracellular]
   Genes: KLMA_20638

15226. symport: D-mannitol, H+ [e]<=>[c]
   H+ [extracellular] + D-mannitol [extracellular] => H+ [cytoplasm] + D-mannitol [cytoplasm]
   Genes: KLMA_50361

15227. symport: D-mannitol, H+ [e]<=>[c]
   H+ [cytoplasm] + D-mannitol [cytoplasm] => H+ [extracellular] + D-mannitol [extracellular]
   Genes: KLMA_50363

15228. antiport: D-mannitol vs H+ [e]<=>[c]
   H+ [cytoplasm] + D-mannitol [extracellular] => D-mannitol [cytoplasm] + H+ [extracellular]
   Genes: KLMA_30001

15229. symport: D-mannitol, H+ [e]<=>[c]
   H+ [cytoplasm] + D-mannitol [cytoplasm] => H+ [extracellular] + D-mannitol [extracellular]
   Genes: KLMA_10545

15230. antiport: D-mannitol vs H+ [e]<=>[c]
   H+ [cytoplasm] + D-mannitol [extracellular] => D-mannitol [cytoplasm] + H+ [extracellular]
   Genes: KLMA_50001

15231. symport: D-mannitol, H+ [e]<=>[c]
   H+ [cytoplasm] + D-mannitol [cytoplasm] => H+ [extracellular] + D-mannitol [extracellular]
   Genes: KLMA_50364

15232. antiport: D-mannitol vs H+ [e]<=>[c]
   H+ [cytoplasm] + D-mannitol [extracellular] => D-mannitol [cytoplasm] + H+ [extracellular]
   Genes: KLMA_50327

15233. symport: D-mannitol, H+ [e]<=>[c]
   H+ [cytoplasm] + D-mannitol [cytoplasm] => H+ [extracellular] + D-mannitol [extracellular]
   Genes: KLMA_60507

15234. antiport: D-mannitol vs H+ [e]<=>[c]
   H+ [cytoplasm] + D-mannitol [extracellular] => D-mannitol [cytoplasm] + H+ [extracellular]
   Genes: KLMA_60558

15235. symport: D-mannitol, H+ [e]<=>[c]
   H+ [cytoplasm] + D-mannitol [cytoplasm] => H+ [extracellular] + D-mannitol [extracellular]
   Genes: KLMA_30607

15236. antiport: D-mannitol vs H+ [e]<=>[c]
   H+ [cytoplasm] + D-mannitol [extracellular] => D-mannitol [cytoplasm] + H+ [extracellular]
   Genes: KLMA_70001

15237. symport: D-mannitol, H+ [e]<=>[c]
   H+ [cytoplasm] + D-mannitol [cytoplasm] => H+ [extracellular] + D-mannitol [extracellular]
   Genes: KLMA_60180

15238. antiport: D-mannitol vs H+ [e]<=>[c]
   H+ [cytoplasm] + D-mannitol [extracellular] => D-mannitol [cytoplasm] + H+ [extracellular]
   Genes: KLMA_50233

15239. symport: D-mannitol, H+ [e]<=>[c]
   H+ [cytoplasm] + D-mannitol [cytoplasm] => H+ [extracellular] + D-mannitol [extracellular]
   Genes: KLMA_70145

15240. antiport: D-mannitol vs H+ [e]<=>[c]
   H+ [cytoplasm] + D-mannitol [extracellular] => D-mannitol [cytoplasm] + H+ [extracellular]
   Genes: KLMA_30276

15241. symport: D-mannitol, H+ [e]<=>[c]
   H+ [cytoplasm] + D-mannitol [cytoplasm] => H+ [extracellular] + D-mannitol [extracellular]
   Genes: KLMA_80101

15242. antiport: D-mannitol vs H+ [e]<=>[c]
   H+ [cytoplasm] + D-mannitol [extracellular] => D-mannitol [cytoplasm] + H+ [extracellular]
   Genes: KLMA_40096

15243. symport: D-mannitol, H+ [e]<=>[c]
   H+ [cytoplasm] + D-mannitol [cytoplasm] => H+ [extracellular] + D-mannitol [extracellular]
   Genes: KLMA_10546

15244. antiport: D-mannitol vs H+ [e]<=>[c]
   H+ [cytoplasm] + D-mannitol [extracellular] => D-mannitol [cytoplasm] + H+ [extracellular]
   Genes: KLMA_20544

15245. symport: D-mannitol, H+ [e]<=>[c]
   H+ [cytoplasm] + D-mannitol [cytoplasm] => H+ [extracellular] + D-mannitol [extracellular]
   Genes: KLMA_10547

15246. antiport: D-mannitol vs H+ [e]<=>[c]
   H+ [cytoplasm] + D-mannitol [extracellular] => D-mannitol [cytoplasm] + H+ [extracellular]
   Genes: KLMA_20151

15247. symport: D-mannitol, H+ [e]<=>[c]
   H+ [cytoplasm] + D-mannitol [cytoplasm] => H+ [extracellular] + D-mannitol [extracellular]
   Genes: KLMA_50032

15248. antiport: D-mannitol vs H+ [e]<=>[c]
   H+ [cytoplasm] + D-mannitol [extracellular] => D-mannitol [cytoplasm] + H+ [extracellular]
   Genes: KLMA_80174

15249. symport: D-mannitol, H+ [e]<=>[c]
   H+ [cytoplasm] + D-mannitol [cytoplasm] => H+ [extracellular] + D-mannitol [extracellular]
   Genes: KLMA_80389

15250. antiport: D-mannitol vs H+ [e]<=>[c]
   H+ [cytoplasm] + D-mannitol [extracellular] => D-mannitol [cytoplasm] + H+ [extracellular]
   Genes: KLMA_40084

15251. symport: D-mannitol, H+ [e]<=>[c]
   H+ [cytoplasm] + D-mannitol [cytoplasm] => H+ [extracellular] + D-mannitol [extracellular]
   Genes: KLMA_70003

15252. antiport: D-mannitol vs H+ [e]<=>[c]
   H+ [cytoplasm] + D-mannitol [extracellular] => D-mannitol [cytoplasm] + H+ [extracellular]
   Genes: KLMA_50139

15253. symport: D-mannitol, H+ [e]<=>[c]
   H+ [cytoplasm] + D-mannitol [cytoplasm] => H+ [extracellular] + D-mannitol [extracellular]
   Genes: KLMA_80273

15254. antiport: D-mannitol vs H+ [e]<=>[c]
   H+ [cytoplasm] + D-mannitol [extracellular] => D-mannitol [cytoplasm] + H+ [extracellular]
   Genes: KLMA_10519

15255. symport: D-mannitol, H+ [e]<=>[c]
   H+ [cytoplasm] + D-mannitol [cytoplasm] => H+ [extracellular] + D-mannitol [extracellular]
   Genes: KLMA_50360

15256. antiport: D-mannitol vs H+ [e]<=>[c]
   H+ [cytoplasm] + D-mannitol [extracellular] => D-mannitol [cytoplasm] + H+ [extracellular]
   Genes: KLMA_10008

15257. symport: D-mannitol, H+ [e]<=>[c]
   H+ [cytoplasm] + D-mannitol [cytoplasm] => H+ [extracellular] + D-mannitol [extracellular]
   Genes: KLMA_50361

15258. antiport: D-mannitol vs H+ [e]<=>[c]
   H+ [cytoplasm] + D-mannitol [extracellular] => D-mannitol [cytoplasm] + H+ [extracellular]
   Genes: KLMA_10010

15259. antiport: D-mannitol vs H+ [e]<=>[c]
   D-mannitol [cytoplasm] + H+ [extracellular] => H+ [cytoplasm] + D-mannitol [extracellular]
   Genes: KLMA_30001

15260. antiport: D-mannitol vs H+ [e]<=>[c]
   H+ [cytoplasm] + D-mannitol [extracellular] => D-mannitol [cytoplasm] + H+ [extracellular]
   Genes: KLMA_40087

15261. antiport: D-mannitol vs H+ [e]<=>[c]
   D-mannitol [cytoplasm] + H+ [extracellular] => H+ [cytoplasm] + D-mannitol [extracellular]
   Genes: KLMA_50001

15262. antiport: D-mannitol vs H+ [e]<=>[c]
   H+ [cytoplasm] + D-mannitol [extracellular] => D-mannitol [cytoplasm] + H+ [extracellular]
   Genes: KLMA_10789

15263. antiport: D-mannitol vs H+ [e]<=>[c]
   D-mannitol [cytoplasm] + H+ [extracellular] => H+ [cytoplasm] + D-mannitol [extracellular]
   Genes: KLMA_50327

15264. antiport: D-mannitol vs H+ [e]<=>[c]
   H+ [cytoplasm] + D-mannitol [extracellular] => D-mannitol [cytoplasm] + H+ [extracellular]
   Genes: KLMA_40627

15265. antiport: D-mannitol vs H+ [e]<=>[c]
   D-mannitol [cytoplasm] + H+ [extracellular] => H+ [cytoplasm] + D-mannitol [extracellular]
   Genes: KLMA_60558

15266. antiport: D-mannitol vs H+ [e]<=>[c]
   H+ [cytoplasm] + D-mannitol [extracellular] => D-mannitol [cytoplasm] + H+ [extracellular]
   Genes: KLMA_80071

15267. antiport: D-mannitol vs H+ [e]<=>[c]
   D-mannitol [cytoplasm] + H+ [extracellular] => H+ [cytoplasm] + D-mannitol [extracellular]
   Genes: KLMA_70001

15268. antiport: D-mannitol vs H+ [e]<=>[c]
   H+ [cytoplasm] + D-mannitol [extracellular] => D-mannitol [cytoplasm] + H+ [extracellular]
   Genes: KLMA_10009

15269. antiport: D-mannitol vs H+ [e]<=>[c]
   D-mannitol [cytoplasm] + H+ [extracellular] => H+ [cytoplasm] + D-mannitol [extracellular]
   Genes: KLMA_50233

15270. antiport: D-mannitol vs H+ [e]<=>[c]
   D-mannitol [cytoplasm] + H+ [extracellular] => H+ [cytoplasm] + D-mannitol [extracellular]
   Genes: KLMA_30276

15271. antiport: D-mannitol vs H+ [e]<=>[c]
   D-mannitol [cytoplasm] + H+ [extracellular] => H+ [cytoplasm] + D-mannitol [extracellular]
   Genes: KLMA_40096

15272. antiport: D-mannitol vs H+ [e]<=>[c]
   D-mannitol [cytoplasm] + H+ [extracellular] => H+ [cytoplasm] + D-mannitol [extracellular]
   Genes: KLMA_20544

15273. antiport: D-mannitol vs H+ [e]<=>[c]
   D-mannitol [cytoplasm] + H+ [extracellular] => H+ [cytoplasm] + D-mannitol [extracellular]
   Genes: KLMA_20151

15274. antiport: D-mannitol vs H+ [e]<=>[c]
   D-mannitol [cytoplasm] + H+ [extracellular] => H+ [cytoplasm] + D-mannitol [extracellular]
   Genes: KLMA_80174

15275. antiport: D-mannitol vs H+ [e]<=>[c]
   D-mannitol [cytoplasm] + H+ [extracellular] => H+ [cytoplasm] + D-mannitol [extracellular]
   Genes: KLMA_40084

15276. antiport: D-mannitol vs H+ [e]<=>[c]
   D-mannitol [cytoplasm] + H+ [extracellular] => H+ [cytoplasm] + D-mannitol [extracellular]
   Genes: KLMA_50139

15277. antiport: D-mannitol vs H+ [e]<=>[c]
   D-mannitol [cytoplasm] + H+ [extracellular] => H+ [cytoplasm] + D-mannitol [extracellular]
   Genes: KLMA_10519

15278. antiport: D-mannitol vs H+ [e]<=>[c]
   D-mannitol [cytoplasm] + H+ [extracellular] => H+ [cytoplasm] + D-mannitol [extracellular]
   Genes: KLMA_10008

15279. antiport: D-mannitol vs H+ [e]<=>[c]
   D-mannitol [cytoplasm] + H+ [extracellular] => H+ [cytoplasm] + D-mannitol [extracellular]
   Genes: KLMA_10010

15280. antiport: D-mannitol vs H+ [e]<=>[c]
   D-mannitol [cytoplasm] + H+ [extracellular] => H+ [cytoplasm] + D-mannitol [extracellular]
   Genes: KLMA_40087

15281. antiport: D-mannitol vs H+ [e]<=>[c]
   D-mannitol [cytoplasm] + H+ [extracellular] => H+ [cytoplasm] + D-mannitol [extracellular]
   Genes: KLMA_10789

15282. antiport: D-mannitol vs H+ [e]<=>[c]
   D-mannitol [cytoplasm] + H+ [extracellular] => H+ [cytoplasm] + D-mannitol [extracellular]
   Genes: KLMA_40627

15283. antiport: D-mannitol vs H+ [e]<=>[c]
   D-mannitol [cytoplasm] + H+ [extracellular] => H+ [cytoplasm] + D-mannitol [extracellular]
   Genes: KLMA_80071

15284. antiport: D-mannitol vs H+ [e]<=>[c]
   D-mannitol [cytoplasm] + H+ [extracellular] => H+ [cytoplasm] + D-mannitol [extracellular]
   Genes: KLMA_10009

15285. active diffusion: decanoate [c]=>[e]
   ATP [cytoplasm] + H2O [cytoplasm] + decanoate [cytoplasm] => H+ [cytoplasm] + ADP [cytoplasm] + phosphate [cytoplasm] + decanoate [extracellular]
   Genes: KLMA_80322

15286. active diffusion: decanoate [e]=>[c]
   H2O [extracellular] + decanoate [extracellular] + ATP [extracellular] => decanoate [cytoplasm] + H+ [extracellular] + phosphate [extracellular] + ADP [extracellular]
   Genes: KLMA_80322

15287. active diffusion: decanoate [c]=>[e]
   ATP [cytoplasm] + H2O [cytoplasm] + decanoate [cytoplasm] => H+ [cytoplasm] + ADP [cytoplasm] + phosphate [cytoplasm] + decanoate [extracellular]
   Genes: KLMA_10811

15288. active diffusion: decanoate [e]=>[c]
   H2O [extracellular] + decanoate [extracellular] + ATP [extracellular] => decanoate [cytoplasm] + H+ [extracellular] + phosphate [extracellular] + ADP [extracellular]
   Genes: KLMA_10811

15289. active diffusion: decanoate [c]=>[e]
   ATP [cytoplasm] + H2O [cytoplasm] + decanoate [cytoplasm] => H+ [cytoplasm] + ADP [cytoplasm] + phosphate [cytoplasm] + decanoate [extracellular]
   Genes: KLMA_20093

15290. active diffusion: decanoate [e]=>[c]
   H2O [extracellular] + decanoate [extracellular] + ATP [extracellular] => decanoate [cytoplasm] + H+ [extracellular] + phosphate [extracellular] + ADP [extracellular]
   Genes: KLMA_20093

15291. active diffusion: decanoate [c]=>[e]
   ATP [cytoplasm] + H2O [cytoplasm] + decanoate [cytoplasm] => H+ [cytoplasm] + ADP [cytoplasm] + phosphate [cytoplasm] + decanoate [extracellular]
   Genes: KLMA_50087

15292. active diffusion: decanoate [e]=>[c]
   H2O [extracellular] + decanoate [extracellular] + ATP [extracellular] => decanoate [cytoplasm] + H+ [extracellular] + phosphate [extracellular] + ADP [extracellular]
   Genes: KLMA_50087

15293. active diffusion: decanoate [c]=>[e]
   ATP [cytoplasm] + H2O [cytoplasm] + decanoate [cytoplasm] => H+ [cytoplasm] + ADP [cytoplasm] + phosphate [cytoplasm] + decanoate [extracellular]
   Genes: KLMA_10353

15294. active diffusion: decanoate [e]=>[c]
   H2O [extracellular] + decanoate [extracellular] + ATP [extracellular] => decanoate [cytoplasm] + H+ [extracellular] + phosphate [extracellular] + ADP [extracellular]
   Genes: KLMA_10353

15295. active diffusion: decanoate [c]=>[e]
   ATP [cytoplasm] + H2O [cytoplasm] + decanoate [cytoplasm] => H+ [cytoplasm] + ADP [cytoplasm] + phosphate [cytoplasm] + decanoate [extracellular]
   Genes: KLMA_60294

15296. active diffusion: decanoate [e]=>[c]
   H2O [extracellular] + decanoate [extracellular] + ATP [extracellular] => decanoate [cytoplasm] + H+ [extracellular] + phosphate [extracellular] + ADP [extracellular]
   Genes: KLMA_60294

15297. active diffusion: decanoate [c]=>[e]
   ATP [cytoplasm] + H2O [cytoplasm] + decanoate [cytoplasm] => H+ [cytoplasm] + ADP [cytoplasm] + phosphate [cytoplasm] + decanoate [extracellular]
   Genes: KLMA_50195

15298. active diffusion: decanoate [e]=>[c]
   H2O [extracellular] + decanoate [extracellular] + ATP [extracellular] => decanoate [cytoplasm] + H+ [extracellular] + phosphate [extracellular] + ADP [extracellular]
   Genes: KLMA_50195

15299. active diffusion: decanoate [c]=>[e]
   ATP [cytoplasm] + H2O [cytoplasm] + decanoate [cytoplasm] => H+ [cytoplasm] + ADP [cytoplasm] + phosphate [cytoplasm] + decanoate [extracellular]
   Genes: KLMA_20731

15300. active diffusion: decanoate [e]=>[c]
   H2O [extracellular] + decanoate [extracellular] + ATP [extracellular] => decanoate [cytoplasm] + H+ [extracellular] + phosphate [extracellular] + ADP [extracellular]
   Genes: KLMA_20731

15301. active diffusion: decanoate [c]=>[e]
   ATP [cytoplasm] + H2O [cytoplasm] + decanoate [cytoplasm] => H+ [cytoplasm] + ADP [cytoplasm] + phosphate [cytoplasm] + decanoate [extracellular]
   Genes: KLMA_70202

15302. active diffusion: decanoate [e]=>[c]
   H2O [extracellular] + decanoate [extracellular] + ATP [extracellular] => decanoate [cytoplasm] + H+ [extracellular] + phosphate [extracellular] + ADP [extracellular]
   Genes: KLMA_70202

15303. active diffusion: decanoate [c]=>[e]
   ATP [cytoplasm] + H2O [cytoplasm] + decanoate [cytoplasm] => H+ [cytoplasm] + ADP [cytoplasm] + phosphate [cytoplasm] + decanoate [extracellular]
   Genes: KLMA_40309

15304. active diffusion: decanoate [e]=>[c]
   H2O [extracellular] + decanoate [extracellular] + ATP [extracellular] => decanoate [cytoplasm] + H+ [extracellular] + phosphate [extracellular] + ADP [extracellular]
   Genes: KLMA_40309

15305. active diffusion: decanoate [c]=>[e]
   ATP [cytoplasm] + H2O [cytoplasm] + decanoate [cytoplasm] => H+ [cytoplasm] + ADP [cytoplasm] + phosphate [cytoplasm] + decanoate [extracellular]
   Genes: KLMA_40459

15306. active diffusion: decanoate [e]=>[c]
   H2O [extracellular] + decanoate [extracellular] + ATP [extracellular] => decanoate [cytoplasm] + H+ [extracellular] + phosphate [extracellular] + ADP [extracellular]
   Genes: KLMA_40459

15307. active diffusion: decanoate [c]=>[e]
   ATP [cytoplasm] + H2O [cytoplasm] + decanoate [cytoplasm] => H+ [cytoplasm] + ADP [cytoplasm] + phosphate [cytoplasm] + decanoate [extracellular]
   Genes: KLMA_30456

15308. active diffusion: decanoate [e]=>[c]
   H2O [extracellular] + decanoate [extracellular] + ATP [extracellular] => decanoate [cytoplasm] + H+ [extracellular] + phosphate [extracellular] + ADP [extracellular]
   Genes: KLMA_30456

15309. active diffusion: decanoate [c]=>[e]
   ATP [cytoplasm] + H2O [cytoplasm] + decanoate [cytoplasm] => H+ [cytoplasm] + ADP [cytoplasm] + phosphate [cytoplasm] + decanoate [extracellular]
   Genes: KLMA_40511

15310. active diffusion: decanoate [e]=>[c]
   H2O [extracellular] + decanoate [extracellular] + ATP [extracellular] => decanoate [cytoplasm] + H+ [extracellular] + phosphate [extracellular] + ADP [extracellular]
   Genes: KLMA_40511

15311. active diffusion: decanoate [c]=>[e]
   ATP [cytoplasm] + H2O [cytoplasm] + decanoate [cytoplasm] => H+ [cytoplasm] + ADP [cytoplasm] + phosphate [cytoplasm] + decanoate [extracellular]
   Genes: KLMA_60198

15312. active diffusion: decanoate [e]=>[c]
   H2O [extracellular] + decanoate [extracellular] + ATP [extracellular] => decanoate [cytoplasm] + H+ [extracellular] + phosphate [extracellular] + ADP [extracellular]
   Genes: KLMA_60198

15313. active diffusion: decanoate [c]=>[e]
   ATP [cytoplasm] + H2O [cytoplasm] + decanoate [cytoplasm] => H+ [cytoplasm] + ADP [cytoplasm] + phosphate [cytoplasm] + decanoate [extracellular]
   Genes: KLMA_70295

15314. active diffusion: decanoate [e]=>[c]
   H2O [extracellular] + decanoate [extracellular] + ATP [extracellular] => decanoate [cytoplasm] + H+ [extracellular] + phosphate [extracellular] + ADP [extracellular]
   Genes: KLMA_70295

15315. active diffusion: decanoate [c]=>[e]
   ATP [cytoplasm] + H2O [cytoplasm] + decanoate [cytoplasm] => H+ [cytoplasm] + ADP [cytoplasm] + phosphate [cytoplasm] + decanoate [extracellular]
   Genes: KLMA_20626

15316. active diffusion: decanoate [e]=>[c]
   H2O [extracellular] + decanoate [extracellular] + ATP [extracellular] => decanoate [cytoplasm] + H+ [extracellular] + phosphate [extracellular] + ADP [extracellular]
   Genes: KLMA_20626

15317. active diffusion: decanoate [c]=>[e]
   ATP [cytoplasm] + H2O [cytoplasm] + decanoate [cytoplasm] => H+ [cytoplasm] + ADP [cytoplasm] + phosphate [cytoplasm] + decanoate [extracellular]
   Genes: KLMA_80337

15318. active diffusion: decanoate [e]=>[c]
   H2O [extracellular] + decanoate [extracellular] + ATP [extracellular] => decanoate [cytoplasm] + H+ [extracellular] + phosphate [extracellular] + ADP [extracellular]
   Genes: KLMA_80337

15319. active diffusion: decanoate [c]=>[e]
   ATP [cytoplasm] + H2O [cytoplasm] + decanoate [cytoplasm] => H+ [cytoplasm] + ADP [cytoplasm] + phosphate [cytoplasm] + decanoate [extracellular]
   Genes: KLMA_50550

15320. active diffusion: decanoate [e]=>[c]
   H2O [extracellular] + decanoate [extracellular] + ATP [extracellular] => decanoate [cytoplasm] + H+ [extracellular] + phosphate [extracellular] + ADP [extracellular]
   Genes: KLMA_50550

15321. active diffusion: decanoate [c]=>[e]
   ATP [cytoplasm] + H2O [cytoplasm] + decanoate [cytoplasm] => H+ [cytoplasm] + ADP [cytoplasm] + phosphate [cytoplasm] + decanoate [extracellular]
   Genes: KLMA_20424

15322. active diffusion: decanoate [e]=>[c]
   H2O [extracellular] + decanoate [extracellular] + ATP [extracellular] => decanoate [cytoplasm] + H+ [extracellular] + phosphate [extracellular] + ADP [extracellular]
   Genes: KLMA_20424

15323. active diffusion: decanoate [c]=>[m]
   H2O [mitochondrion] + ATP [mitochondrion] + decanoate [cytoplasm] => H+ [mitochondrion] + ADP [mitochondrion] + phosphate [mitochondrion] + decanoate [mitochondrion]
   Genes: KLMA_10257

15324. active diffusion: decanoate [m]=>[c]
   H2O [mitochondrion] + ATP [mitochondrion] + decanoate [mitochondrion] => H+ [mitochondrion] + ADP [mitochondrion] + phosphate [mitochondrion] + decanoate [cytoplasm]
   Genes: KLMA_80322

15325. active diffusion: decanoate [c]=>[m]
   H2O [mitochondrion] + ATP [mitochondrion] + decanoate [cytoplasm] => H+ [mitochondrion] + ADP [mitochondrion] + phosphate [mitochondrion] + decanoate [mitochondrion]
   Genes: KLMA_70251

15326. active diffusion: decanoate [m]=>[c]
   H2O [mitochondrion] + ATP [mitochondrion] + decanoate [mitochondrion] => H+ [mitochondrion] + ADP [mitochondrion] + phosphate [mitochondrion] + decanoate [cytoplasm]
   Genes: KLMA_10811

15327. active diffusion: decanoate [c]=>[m]
   H2O [mitochondrion] + ATP [mitochondrion] + decanoate [cytoplasm] => H+ [mitochondrion] + ADP [mitochondrion] + phosphate [mitochondrion] + decanoate [mitochondrion]
   Genes: KLMA_40573

15328. active diffusion: decanoate [m]=>[c]
   H2O [mitochondrion] + ATP [mitochondrion] + decanoate [mitochondrion] => H+ [mitochondrion] + ADP [mitochondrion] + phosphate [mitochondrion] + decanoate [cytoplasm]
   Genes: KLMA_20093

15329. diffusion: decanoate [c]=>[e]
   decanoate [cytoplasm] => decanoate [extracellular]
   Genes: KLMA_50482

15330. active diffusion: decanoate [e]=>[c]
   ATP [cytoplasm] + H2O [cytoplasm] + decanoate [extracellular] => H+ [cytoplasm] + ADP [cytoplasm] + phosphate [cytoplasm] + decanoate [cytoplasm]
   Genes: KLMA_10257

15331. diffusion: decanoate [c]=>[e]
   decanoate [cytoplasm] => decanoate [extracellular]
   Genes: KLMA_40569

15332. active diffusion: decanoate [e]=>[c]
   ATP [cytoplasm] + H2O [cytoplasm] + decanoate [extracellular] => H+ [cytoplasm] + ADP [cytoplasm] + phosphate [cytoplasm] + decanoate [cytoplasm]
   Genes: KLMA_70251

15333. diffusion: decanoate [c]=>[e]
   decanoate [cytoplasm] => decanoate [extracellular]
   Genes: KLMA_30224

15334. active diffusion: decanoate [e]=>[c]
   ATP [cytoplasm] + H2O [cytoplasm] + decanoate [extracellular] => H+ [cytoplasm] + ADP [cytoplasm] + phosphate [cytoplasm] + decanoate [cytoplasm]
   Genes: KLMA_40573

15335. diffusion: decanoate [c]=>[e]
   decanoate [cytoplasm] => decanoate [extracellular]
   Genes: KLMA_50469

15336. diffusion: decanoate [c]=>[e]
   decanoate [extracellular] => decanoate [cytoplasm]
   Genes: KLMA_50482

15337. diffusion: decanoate [c]=>[e]
   decanoate [cytoplasm] => decanoate [extracellular]
   Genes: KLMA_20433

15338. diffusion: decanoate [c]=>[e]
   decanoate [extracellular] => decanoate [cytoplasm]
   Genes: KLMA_40569

15339. diffusion: decanoate [c]=>[m]
   decanoate [cytoplasm] => decanoate [mitochondrion]
   Genes: KLMA_60104

15340. active diffusion: decanoate [m]=>[c]
   H2O [mitochondrion] + ATP [mitochondrion] + decanoate [mitochondrion] => H+ [mitochondrion] + ADP [mitochondrion] + phosphate [mitochondrion] + decanoate [cytoplasm]
   Genes: KLMA_50087

15341. diffusion: decanoate [m]<=>[c]
   decanoate [cytoplasm] => decanoate [mitochondrion]
   Genes: KLMA_50482

15342. active diffusion: decanoate [m]=>[c]
   H2O [mitochondrion] + ATP [mitochondrion] + decanoate [mitochondrion] => H+ [mitochondrion] + ADP [mitochondrion] + phosphate [mitochondrion] + decanoate [cytoplasm]
   Genes: KLMA_10353

15343. active diffusion: decanoate [m]=>[c]
   H2O [mitochondrion] + ATP [mitochondrion] + decanoate [mitochondrion] => H+ [mitochondrion] + ADP [mitochondrion] + phosphate [mitochondrion] + decanoate [cytoplasm]
   Genes: KLMA_60294

15344. active diffusion: decanoate [m]=>[c]
   H2O [mitochondrion] + ATP [mitochondrion] + decanoate [mitochondrion] => H+ [mitochondrion] + ADP [mitochondrion] + phosphate [mitochondrion] + decanoate [cytoplasm]
   Genes: KLMA_50195

15345. active diffusion: decanoate [m]=>[c]
   H2O [mitochondrion] + ATP [mitochondrion] + decanoate [mitochondrion] => H+ [mitochondrion] + ADP [mitochondrion] + phosphate [mitochondrion] + decanoate [cytoplasm]
   Genes: KLMA_20731

15346. active diffusion: decanoate [m]=>[c]
   H2O [mitochondrion] + ATP [mitochondrion] + decanoate [mitochondrion] => H+ [mitochondrion] + ADP [mitochondrion] + phosphate [mitochondrion] + decanoate [cytoplasm]
   Genes: KLMA_70202

15347. active diffusion: decanoate [m]=>[c]
   H2O [mitochondrion] + ATP [mitochondrion] + decanoate [mitochondrion] => H+ [mitochondrion] + ADP [mitochondrion] + phosphate [mitochondrion] + decanoate [cytoplasm]
   Genes: KLMA_40309

15348. active diffusion: decanoate [m]=>[c]
   H2O [mitochondrion] + ATP [mitochondrion] + decanoate [mitochondrion] => H+ [mitochondrion] + ADP [mitochondrion] + phosphate [mitochondrion] + decanoate [cytoplasm]
   Genes: KLMA_40459

15349. active diffusion: decanoate [m]=>[c]
   H2O [mitochondrion] + ATP [mitochondrion] + decanoate [mitochondrion] => H+ [mitochondrion] + ADP [mitochondrion] + phosphate [mitochondrion] + decanoate [cytoplasm]
   Genes: KLMA_30456

15350. active diffusion: decanoate [m]=>[c]
   H2O [mitochondrion] + ATP [mitochondrion] + decanoate [mitochondrion] => H+ [mitochondrion] + ADP [mitochondrion] + phosphate [mitochondrion] + decanoate [cytoplasm]
   Genes: KLMA_40511

15351. active diffusion: decanoate [m]=>[c]
   H2O [mitochondrion] + ATP [mitochondrion] + decanoate [mitochondrion] => H+ [mitochondrion] + ADP [mitochondrion] + phosphate [mitochondrion] + decanoate [cytoplasm]
   Genes: KLMA_60198

15352. active diffusion: decanoate [m]=>[c]
   H2O [mitochondrion] + ATP [mitochondrion] + decanoate [mitochondrion] => H+ [mitochondrion] + ADP [mitochondrion] + phosphate [mitochondrion] + decanoate [cytoplasm]
   Genes: KLMA_70295

15353. active diffusion: decanoate [m]=>[c]
   H2O [mitochondrion] + ATP [mitochondrion] + decanoate [mitochondrion] => H+ [mitochondrion] + ADP [mitochondrion] + phosphate [mitochondrion] + decanoate [cytoplasm]
   Genes: KLMA_20626

15354. active diffusion: decanoate [m]=>[c]
   H2O [mitochondrion] + ATP [mitochondrion] + decanoate [mitochondrion] => H+ [mitochondrion] + ADP [mitochondrion] + phosphate [mitochondrion] + decanoate [cytoplasm]
   Genes: KLMA_80337

15355. active diffusion: decanoate [m]=>[c]
   H2O [mitochondrion] + ATP [mitochondrion] + decanoate [mitochondrion] => H+ [mitochondrion] + ADP [mitochondrion] + phosphate [mitochondrion] + decanoate [cytoplasm]
   Genes: KLMA_50550

15356. active diffusion: decanoate [m]=>[c]
   H2O [mitochondrion] + ATP [mitochondrion] + decanoate [mitochondrion] => H+ [mitochondrion] + ADP [mitochondrion] + phosphate [mitochondrion] + decanoate [cytoplasm]
   Genes: KLMA_20424

15357. diffusion: decanoate [m]<=>[c]
   decanoate [mitochondrion] => decanoate [cytoplasm]
   Genes: KLMA_50482

15358. diffusion: decanoate [m]=>[c]
   decanoate [mitochondrion] => decanoate [cytoplasm]
   Genes: KLMA_20433

15359. diffusion: decanoate [c]=>[e]
   decanoate [extracellular] => decanoate [cytoplasm]
   Genes: KLMA_30224

15360. diffusion: decanoate [c]=>[e]
   decanoate [extracellular] => decanoate [cytoplasm]
   Genes: KLMA_50469

15361. active diffusion: episterol [c]=>[e]
   ATP [cytoplasm] + H2O [cytoplasm] + episterol [cytoplasm] => H+ [cytoplasm] + ADP [cytoplasm] + phosphate [cytoplasm] + episterol [extracellular]
   Genes: KLMA_20644

15362. active diffusion: episterol [e]=>[c]
   ATP [cytoplasm] + H2O [cytoplasm] + episterol [extracellular] => H+ [cytoplasm] + ADP [cytoplasm] + phosphate [cytoplasm] + episterol [cytoplasm]
   Genes: KLMA_10655

15363. active diffusion: episterol [c]=>[e]
   ATP [cytoplasm] + H2O [cytoplasm] + episterol [cytoplasm] => H+ [cytoplasm] + ADP [cytoplasm] + phosphate [cytoplasm] + episterol [extracellular]
   Genes: KLMA_50118

15364. active diffusion: episterol [e]=>[c]
   ATP [cytoplasm] + H2O [cytoplasm] + episterol [extracellular] => H+ [cytoplasm] + ADP [cytoplasm] + phosphate [cytoplasm] + episterol [cytoplasm]
   Genes: KLMA_40244

15365. active diffusion: episterol [c]=>[e]
   ATP [cytoplasm] + H2O [cytoplasm] + episterol [cytoplasm] => H+ [cytoplasm] + ADP [cytoplasm] + phosphate [cytoplasm] + episterol [extracellular]
   Genes: KLMA_70191

15366. active diffusion: episterol [e]=>[c]
   ATP [cytoplasm] + H2O [cytoplasm] + episterol [extracellular] => H+ [cytoplasm] + ADP [cytoplasm] + phosphate [cytoplasm] + episterol [cytoplasm]
   Genes: KLMA_40245

15367. active diffusion: episterol [c]=>[e]
   ATP [cytoplasm] + H2O [cytoplasm] + episterol [cytoplasm] => H+ [cytoplasm] + ADP [cytoplasm] + phosphate [cytoplasm] + episterol [extracellular]
   Genes: KLMA_10710

15368. active diffusion: episterol [e]=>[c]
   ATP [cytoplasm] + H2O [cytoplasm] + episterol [extracellular] => H+ [cytoplasm] + ADP [cytoplasm] + phosphate [cytoplasm] + episterol [cytoplasm]
   Genes: KLMA_10653

15369. active diffusion: episterol [c]=>[e]
   ATP [cytoplasm] + H2O [cytoplasm] + episterol [cytoplasm] => H+ [cytoplasm] + ADP [cytoplasm] + phosphate [cytoplasm] + episterol [extracellular]
   Genes: KLMA_50290

15370. diffusion: episterol[c]<=>[r]
   episterol [cytoplasm] <=> episterol[endoplasmic reticulum]

15371. active diffusion: ergosta-5,7,22,24(28)-tetraen-3beta-ol [c]=>[e]
   ATP [cytoplasm] + H2O [cytoplasm] + ergosta-5,7,22,24(28)-tetraen-3beta-ol [cytoplasm] => H+ [cytoplasm] + ADP [cytoplasm] + phosphate [cytoplasm] + ergosta-5,7,22,24(28)-tetraen-3beta-ol [extracellular]
   Genes: KLMA_20644

15372. active diffusion: ergosta-5,7,22,24(28)-tetraen-3beta-ol [e]=>[c]
   ATP [cytoplasm] + H2O [cytoplasm] + ergosta-5,7,22,24(28)-tetraen-3beta-ol [extracellular] => H+ [cytoplasm] + ADP [cytoplasm] + phosphate [cytoplasm] + ergosta-5,7,22,24(28)-tetraen-3beta-ol [cytoplasm]
   Genes: KLMA_10655

15373. active diffusion: ergosta-5,7,22,24(28)-tetraen-3beta-ol [c]=>[e]
   ATP [cytoplasm] + H2O [cytoplasm] + ergosta-5,7,22,24(28)-tetraen-3beta-ol [cytoplasm] => H+ [cytoplasm] + ADP [cytoplasm] + phosphate [cytoplasm] + ergosta-5,7,22,24(28)-tetraen-3beta-ol [extracellular]
   Genes: KLMA_50118

15374. active diffusion: ergosta-5,7,22,24(28)-tetraen-3beta-ol [e]=>[c]
   ATP [cytoplasm] + H2O [cytoplasm] + ergosta-5,7,22,24(28)-tetraen-3beta-ol [extracellular] => H+ [cytoplasm] + ADP [cytoplasm] + phosphate [cytoplasm] + ergosta-5,7,22,24(28)-tetraen-3beta-ol [cytoplasm]
   Genes: KLMA_40244

15375. active diffusion: ergosta-5,7,22,24(28)-tetraen-3beta-ol [c]=>[e]
   ATP [cytoplasm] + H2O [cytoplasm] + ergosta-5,7,22,24(28)-tetraen-3beta-ol [cytoplasm] => H+ [cytoplasm] + ADP [cytoplasm] + phosphate [cytoplasm] + ergosta-5,7,22,24(28)-tetraen-3beta-ol [extracellular]
   Genes: KLMA_70191

15376. active diffusion: ergosta-5,7,22,24(28)-tetraen-3beta-ol [e]=>[c]
   ATP [cytoplasm] + H2O [cytoplasm] + ergosta-5,7,22,24(28)-tetraen-3beta-ol [extracellular] => H+ [cytoplasm] + ADP [cytoplasm] + phosphate [cytoplasm] + ergosta-5,7,22,24(28)-tetraen-3beta-ol [cytoplasm]
   Genes: KLMA_40245

15377. active diffusion: ergosta-5,7,22,24(28)-tetraen-3beta-ol [c]=>[e]
   ATP [cytoplasm] + H2O [cytoplasm] + ergosta-5,7,22,24(28)-tetraen-3beta-ol [cytoplasm] => H+ [cytoplasm] + ADP [cytoplasm] + phosphate [cytoplasm] + ergosta-5,7,22,24(28)-tetraen-3beta-ol [extracellular]
   Genes: KLMA_10710

15378. active diffusion: ergosta-5,7,22,24(28)-tetraen-3beta-ol [e]=>[c]
   ATP [cytoplasm] + H2O [cytoplasm] + ergosta-5,7,22,24(28)-tetraen-3beta-ol [extracellular] => H+ [cytoplasm] + ADP [cytoplasm] + phosphate [cytoplasm] + ergosta-5,7,22,24(28)-tetraen-3beta-ol [cytoplasm]
   Genes: KLMA_10653

15379. active diffusion: ergosta-5,7,22,24(28)-tetraen-3beta-ol [c]=>[e]
   ATP [cytoplasm] + H2O [cytoplasm] + ergosta-5,7,22,24(28)-tetraen-3beta-ol [cytoplasm] => H+ [cytoplasm] + ADP [cytoplasm] + phosphate [cytoplasm] + ergosta-5,7,22,24(28)-tetraen-3beta-ol [extracellular]
   Genes: KLMA_50290

15380. diffusion: ergosta-5,7,22,24(28)-tetraen-3beta-ol[c]<=>[r]
   ergosta-5,7,22,24(28)-tetraen-3beta-ol [cytoplasm] <=> ergosta-5,7,22,24(28)-tetraen-3beta-ol[endoplasmic reticulum]

15381. active diffusion: ergosterol [c]=>[e]
   ATP [cytoplasm] + H2O [cytoplasm] + ergosterol [cytoplasm] => H+ [cytoplasm] + ADP [cytoplasm] + phosphate [cytoplasm] + ergosterol [extracellular]
   Genes: KLMA_20644

15382. active diffusion: ergosterol [e]=>[c]
   ATP [cytoplasm] + H2O [cytoplasm] + ergosterol [extracellular] => H+ [cytoplasm] + ADP [cytoplasm] + phosphate [cytoplasm] + ergosterol [cytoplasm]
   Genes: KLMA_10655

15383. active diffusion: ergosterol [c]=>[e]
   ATP [cytoplasm] + H2O [cytoplasm] + ergosterol [cytoplasm] => H+ [cytoplasm] + ADP [cytoplasm] + phosphate [cytoplasm] + ergosterol [extracellular]
   Genes: KLMA_50118

15384. active diffusion: ergosterol [e]=>[c]
   ATP [cytoplasm] + H2O [cytoplasm] + ergosterol [extracellular] => H+ [cytoplasm] + ADP [cytoplasm] + phosphate [cytoplasm] + ergosterol [cytoplasm]
   Genes: KLMA_40244

15385. active diffusion: ergosterol [c]=>[e]
   ATP [cytoplasm] + H2O [cytoplasm] + ergosterol [cytoplasm] => H+ [cytoplasm] + ADP [cytoplasm] + phosphate [cytoplasm] + ergosterol [extracellular]
   Genes: KLMA_70191

15386. active diffusion: ergosterol [e]=>[c]
   ATP [cytoplasm] + H2O [cytoplasm] + ergosterol [extracellular] => H+ [cytoplasm] + ADP [cytoplasm] + phosphate [cytoplasm] + ergosterol [cytoplasm]
   Genes: KLMA_40245

15387. active diffusion: ergosterol [c]=>[e]
   ATP [cytoplasm] + H2O [cytoplasm] + ergosterol [cytoplasm] => H+ [cytoplasm] + ADP [cytoplasm] + phosphate [cytoplasm] + ergosterol [extracellular]
   Genes: KLMA_10710

15388. active diffusion: ergosterol [e]=>[c]
   ATP [cytoplasm] + H2O [cytoplasm] + ergosterol [extracellular] => H+ [cytoplasm] + ADP [cytoplasm] + phosphate [cytoplasm] + ergosterol [cytoplasm]
   Genes: KLMA_10653

15389. active diffusion: ergosterol [c]=>[e]
   ATP [cytoplasm] + H2O [cytoplasm] + ergosterol [cytoplasm] => H+ [cytoplasm] + ADP [cytoplasm] + phosphate [cytoplasm] + ergosterol [extracellular]
   Genes: KLMA_50290

15390. diffusion: ergosterol [e]<=>[c]
   ergosterol [extracellular] => ergosterol [cytoplasm]
   Genes: KLMA_50573

15391. diffusion: ergosterol [c]<=>[r]
   ergosterol [cytoplasm] <=> ergosterol[endoplasmic reticulum]

15392. diffusion: ergosterol [e]<=>[c]
   ergosterol [cytoplasm] => ergosterol [extracellular]
   Genes: KLMA_50573

15393. active diffusion: ethanol [c]=>[e]
   ATP [cytoplasm] + H2O [cytoplasm] + ethanol [cytoplasm] => H+ [cytoplasm] + ADP [cytoplasm] + phosphate [cytoplasm] + ethanol [extracellular]
   Genes: KLMA_20471

15394. active diffusion: ethanol [e]=>[c]
   ATP [cytoplasm] + H2O [cytoplasm] + ethanol [extracellular] => H+ [cytoplasm] + ADP [cytoplasm] + ethanol [cytoplasm] + phosphate [cytoplasm]
   Genes: KLMA_10655

15395. active diffusion: ethanol [c]=>[e]
   ATP [cytoplasm] + H2O [cytoplasm] + ethanol [cytoplasm] => H+ [cytoplasm] + ADP [cytoplasm] + phosphate [cytoplasm] + ethanol [extracellular]
   Genes: KLMA_10655

15396. active diffusion: ethanol [e]=>[c]
   ATP [cytoplasm] + H2O [cytoplasm] + ethanol [extracellular] => H+ [cytoplasm] + ADP [cytoplasm] + ethanol [cytoplasm] + phosphate [cytoplasm]
   Genes: KLMA_40244

15397. active diffusion: ethanol [c]=>[e]
   ATP [cytoplasm] + H2O [cytoplasm] + ethanol [cytoplasm] => H+ [cytoplasm] + ADP [cytoplasm] + phosphate [cytoplasm] + ethanol [extracellular]
   Genes: KLMA_40244

15398. active diffusion: ethanol [e]=>[c]
   ATP [cytoplasm] + H2O [cytoplasm] + ethanol [extracellular] => H+ [cytoplasm] + ADP [cytoplasm] + ethanol [cytoplasm] + phosphate [cytoplasm]
   Genes: KLMA_40245

Subsystem: Transport